# Base excision repair - Arthrobacter sp. ERGS1:01
KEGG pathway are03410
Organism: Arthrobacter sp. ERGS1:01 (Prokaryotes > Bacteria > Actinomycetota > Arthrobacter)
The steps and any description are KEGG's general ones. This genome's genes are matched to them by orthology.
Class: Genetic Information Processing > Replication and repair

## Genes
  AL755_20205: endonuclease III [K10773; EC 3.2.2.-, 4.2.99.18]
  AL755_04520: uracil-DNA glycosylase [K03648; EC 3.2.2.27]
  AL755_00895: Fe-S cluster assembly protein HesB [K03575; EC 3.2.2.31]
  AL755_07755: DNA-3-methyladenine glycosidase [K03652; EC 3.2.2.21]
  AL755_14795: formamidopyrimidine-DNA glycosylase [K10563; EC 3.2.2.23, 4.2.99.18]
  AL755_02165: DNA glycosylase [K05522; EC 3.2.2.-, 4.2.99.18]
  AL755_12995: formamidopyrimidine-DNA glycosylase [K05522; EC 3.2.2.-, 4.2.99.18]
  AL755_17210: 3-methyladenine DNA glycosylase [K01246; EC 3.2.2.20]
  AL755_05510: exodeoxyribonuclease III [K01142; EC 3.1.11.2]
  AL755_01305: exodeoxyribonuclease III [K01142; EC 3.1.11.2]
  AL755_11250: DNA polymerase I [K02335; EC 2.7.7.7]
  AL755_06580: aromatic ring-opening dioxygenase LigA [K01972; EC 6.5.1.2]
